One subsystem of The Consensus Genome-Scale Metabolic Model of Yeast (SysBioChalmers/overflow), a genome-scale metabolic model of Saccharomyces cerevisiae S288C: 14 reactions and 3 genes.

1. H+ transport, mitochondrion-mitochondrial membrane
   H+ [mitochondrion] -> H+ [mitochondrial membrane]

2. H+ transport, mitochondrion-mitochondrial membrane (reversible)
   H+ [mitochondrial membrane] -> H+ [mitochondrion]

3. CMP transport, mitochondrion-mitochondrial membrane
   0.447029 prot_P38127 [cytoplasm] + CMP [mitochondrion] -> CMP [mitochondrial membrane]
   Genes: RIM2 [YBR192W]

4. CMP transport, mitochondrion-mitochondrial membrane (reversible)
   0.447029 prot_P38127 [cytoplasm] + CMP [mitochondrial membrane] -> CMP [mitochondrion]
   Genes: RIM2 [YBR192W]

5. phosphate transport, mitochondrion-mitochondrial membrane
   0.757182 prot_P40035 [cytoplasm] + phosphate [mitochondrion] -> phosphate [mitochondrial membrane]
   Genes: PIC2 [YER053C]

6. phosphate transport, mitochondrion-mitochondrial membrane
   0.741012 prot_P23641 [cytoplasm] + phosphate [mitochondrion] -> phosphate [mitochondrial membrane]
   Genes: MIR1 [YJR077C]

7. phosphate transport, mitochondrion-mitochondrial membrane (reversible)
   0.757182 prot_P40035 [cytoplasm] + phosphate [mitochondrial membrane] -> phosphate [mitochondrion]
   Genes: PIC2 [YER053C]

8. phosphate transport, mitochondrion-mitochondrial membrane (reversible)
   0.741012 prot_P23641 [cytoplasm] + phosphate [mitochondrial membrane] -> phosphate [mitochondrion]
   Genes: MIR1 [YJR077C]

9. diphosphate transport, mitochondrion-mitochondrial membrane
   diphosphate [mitochondrion] -> diphosphate [mitochondrial membrane]

10. diphosphate transport, mitochondrion-mitochondrial membrane (reversible)
   diphosphate [mitochondrial membrane] -> diphosphate [mitochondrion]

11. glycerol 3-phosphate transport, mitochondrion-mitochondrial membrane
   glycerol 3-phosphate [mitochondrion] -> glycerol 3-phosphate [mitochondrial membrane]

12. glycerol 3-phosphate transport, mitochondrion-mitochondrial membrane (reversible)
   glycerol 3-phosphate [mitochondrial membrane] -> glycerol 3-phosphate [mitochondrion]

13. CTP transport, mitochondrion-mitochondrial membrane
   0.433971 prot_P38127 [cytoplasm] + CTP [mitochondrion] -> CTP [mitochondrial membrane]
   Genes: RIM2 [YBR192W]

14. CTP transport, mitochondrion-mitochondrial membrane (reversible)
   0.433971 prot_P38127 [cytoplasm] + CTP [mitochondrial membrane] -> CTP [mitochondrion]
   Genes: RIM2 [YBR192W]

Subsystem: Transport [m, mm]